Tetracycline biosynthesis in Crinalium epipsammum PCC 9333
Subsystem of Path2Models BMID000000142167, a genome-scale metabolic model of Crinalium epipsammum PCC 9333. It holds 1 reaction and 4 genes.
The model assigns no subsystems; reactions are grouped by the KEGG pathway of their KEGG reaction, so a group may be only a fragment of its pathway. Arrows are two-way because the pipeline did not curate directions.

1. Acetyl-CoA:carbon-dioxide ligase (ADP-forming), EC 6.4.1.2
   H(+) + malonyl-CoA(5-) + ADP + phosphate ⇌ acetyl-CoA(4-) + ATP + bicarbonate  (intracellular)
   Genes: Cri9333_2340 or Cri9333_2482 or Cri9333_4281 or Cri9333_4414